One subsystem of pul1_transposed_filled_constrained (YahyaFarooqi/AntiGEM), a genome-scale metabolic model of Bacillus subtilis subsp. subtilis str. 168: 10 reactions and 14 genes.
The model file names no subsystems; reactions are grouped by the subsystem or pathway that their identifiers have in BiGG, VMH, KEGG or MetaCyc, so a group may be only a fragment of its pathway.

1. Glucose-6-phosphate isomerase, EC 5.3.1.9
   D-Glucose 6-phosphate => D-Fructose 6-phosphate  (cytosol)
   Genes: pgi [BSU31350]

2. Phosphofructokinase, EC 2.7.1.11
   ATP + D-Fructose 6-phosphate => ADP + D-Fructose 1,6-bisphosphate + H+  (cytosol)
   Genes: pfkA [BSU29190]

3. Fructose-bisphosphate aldolase, EC 4.1.2.13
   D-Fructose 1,6-bisphosphate => Dihydroxyacetone phosphate + Glyceraldehyde 3-phosphate  (cytosol)
   Genes: iolJ [BSU39670] or fbaA [BSU37120]

4. Triose-phosphate isomerase, EC 5.3.1.1
   Dihydroxyacetone phosphate => Glyceraldehyde 3-phosphate  (cytosol)
   Genes: tpiA [BSU33920]

5. Glyceraldehyde-3-phosphate dehydrogenase, EC 1.2.1.12, 1.2.1.59
   Glyceraldehyde 3-phosphate + NAD+ + Phosphate => 3-Phospho-D-glyceroyl phosphate + H+ + NADH  (cytosol)
   Genes: gapA [BSU33940]

6. Phosphoglycerate kinase, EC 2.7.2.3
   3-Phospho-D-glyceroyl phosphate + ADP => 3-Phospho-D-glycerate + ATP  (cytosol)
   Genes: pgk [BSU33930]

7. Phosphoglycerate mutase, EC 5.4.2.1, 5.4.2.11, 5.4.2.12
   3-Phospho-D-glycerate => D-Glycerate 2-phosphate  (cytosol)
   Genes: pgm [BSU33910]

8. Enolase, EC 4.2.1.11
   D-Glycerate 2-phosphate => H2O + Phosphoenolpyruvate  (cytosol)
   Genes: eno [BSU33900]

9. Pyruvate kinase, EC 2.7.1.40
   ADP + H+ + Phosphoenolpyruvate => ATP + Pyruvate  (cytosol)
   Genes: pyk [BSU29180]

10. Pyruvate dehydrogenase, EC 1.8.1.4, 1.2.1.51, 1.2.4.1, 2.3.1.12
   CoA + NAD+ + Pyruvate => Acetyl-CoA + CO2 + NADH  (cytosol)
   Genes: pdhA [BSU14580] and pdhB [BSU14590] and pdhC [BSU14600] and pdhD [BSU14610]

Subsystem: Glycolysis / Gluconeogenesis